Metabolic pathways - Streptococcus pyogenes MGAS315 (serotype M3) (part 3 of 4)
KEGG pathway spg01100
Organism: Streptococcus pyogenes MGAS315 (serotype M3) (Prokaryotes > Bacteria > Bacilli > Streptococcus)
Derived from the reference map by orthology, which does not show that the pathway is active here.

## Further reactions
  2-Oxoadipate <=> Glutaryl-CoA. 2-Oxoadipate + CoA + NAD+ <=> Glutaryl-CoA + CO2 + NADH + H+ (R01933, EC 1.2.1.-). Catalysed by dihydrolipoyl dehydrogenase: acoL.
  Malonyl-[acyl-carrier protein] + Hexadecanoyl-[acp] <=> 3-Oxostearoyl-[acp]. Hexadecanoyl-[acp] + Malonyl-[acyl-carrier protein] <=> 3-Oxostearoyl-[acp] + Acyl-carrier protein + CO2 (R07762, EC 2.3.1.179). Catalysed by 3-oxoacyl-[acyl-carrier-protein] synthase II: fabF.
  3-Oxostearoyl-[acp] <=> (3R)-3-Hydroxyoctadecanoyl-[acyl-carrier protein]. 3-Oxostearoyl-[acp] + NADPH + H+ <=> (3R)-3-Hydroxyoctadecanoyl-[acyl-carrier protein] + NADP+ (R07763, EC 1.1.1.100). Catalysed by 3-oxoacyl-[acyl-carrier protein] reductase: SpyM3_0309, fabG.
  (3R)-3-Hydroxyoctadecanoyl-[acyl-carrier protein] <=> (2E)-Octadecenoyl-[acp]. (3R)-3-Hydroxyoctadecanoyl-[acyl-carrier protein] <=> (2E)-Octadecenoyl-[acp] + H2O (R07764, EC 2.3.1.-, 4.2.1.-). Catalysed by 3-hydroxyacyl-[acyl-carrier-protein] dehydratase: fabZ.
  (2E)-Octadecenoyl-[acp] <=> Octadecanoyl-[acyl-carrier protein]. (2E)-Octadecenoyl-[acp] + NADH + H+ <=> Octadecanoyl-[acyl-carrier protein] + NAD+ (R07765, EC 1.3.1.9). Catalysed by enoyl-[acyl-carrier protein] reductase II: fabK.
  Octanoic acid <=> [Lipoyl-carrier protein E2]-N6-octanoyl-L-lysine. ATP + Octanoic acid + Lipoyl-carrier protein E2 <=> [Lipoyl-carrier protein E2]-N6-octanoyl-L-lysine + AMP + Diphosphate (R12429, EC 6.3.1.20). Catalysed by lipoate---protein ligase: SpyM3_0666, lplA (SpyM3_0854).
  Retinol <=> Retinal. Retinol + NAD+ <=> Retinal + NADH + H+ (R02124, EC 1.1.1.1). Catalysed by alcohol dehydrogenase, propanol-preferring: adh1 (SpyM3_0037).
  CoA <=> Acyl-carrier protein. CoA + Apo-[acyl-carrier protein] <=> Adenosine 3',5'-bisphosphate + Acyl-carrier protein (R01625, EC 2.7.8.7). Catalysed by holo-[acyl-carrier protein] synthase: acpS (SpyM3_1564).
  Butanoyl-CoA <=> Acetoacetyl-CoA. Butanoyl-CoA + Acetoacetate <=> Butanoic acid + Acetoacetyl-CoA (R01365, EC 2.8.3.9). Catalysed by acetate CoA/acetoacetate CoA-transferase alpha subunit: atoD.2 (SpyM3_0109), atoD.1 (SpyM3_1379); acetate CoA/acetoacetate CoA-transferase beta subunit: SpyM3_0110, atoA (SpyM3_1380).
  Acetoacetyl-CoA <=> Acetoacetate. Acetoacetyl-CoA + Acetate <=> Acetoacetate + Acetyl-CoA (R01359, EC 2.8.3.8). Catalysed by acetate CoA/acetoacetate CoA-transferase alpha subunit: atoD.2, atoD.1; acetate CoA/acetoacetate CoA-transferase beta subunit: SpyM3_0110, atoA.
  Propanoyl-CoA <=> Propanoyl phosphate. Propanoyl-CoA + Orthophosphate <=> Propanoyl phosphate + CoA (R00921, EC 2.3.1.8). Catalysed by phosphate acetyltransferase: pta.
  L-Glutamate <=> L-Glutamine. L-Glutamine + H2O <=> L-Glutamate + Ammonia (R00256, EC 6.3.5.5). Catalysed by carbamoyl-phosphate synthase large subunit: carB; carbamoyl-phosphate synthase small subunit: carA.
  L-Glutamate <=> D-Glutamate (R00260, EC 5.1.1.3). Catalysed by glutamate racemase: glr (SpyM3_0262).
  Pyridoxine <=> Pyridoxine phosphate. ATP + Pyridoxine <=> ADP + Pyridoxine phosphate (R01909, EC 2.7.1.35). Catalysed by pyridoxine kinase: pdxK (SpyM3_0849), thiD (SpyM3_1638).
  Ammonia <=> Carbamoyl phosphate. ATP + Ammonia + HCO3- <=> ADP + Carbamoyl phosphate + H2O (R00150, EC 2.7.2.2). Catalysed by carbamate kinase: arcC (SpyM3_1191).
  Acetyl phosphate <=> Acetate. Acetyl phosphate + H2O <=> Acetate + Orthophosphate (R00317, EC 3.6.1.7). Catalysed by acylphosphatase: SpyM3_0257.
  Pyruvate <=> Acetyl-CoA. Pyruvate + CoA + NAD+ <=> Acetyl-CoA + CO2 + NADH + H+ (R00209, EC 1.2.1.104). Catalysed by pyruvate dehydrogenase E1 component subunit alpha: acoA (SpyM3_0661); pyruvate dehydrogenase E1 component subunit beta: acoB (SpyM3_0662); dihydrolipoyl dehydrogenase: acoL; pyruvate dehydrogenase E2 component (dihydrolipoyllysine-residue acetyltransferase): acoC (SpyM3_0663).
  Pyruvate <=> Acetyl-CoA. Acetyl-CoA + Formate <=> CoA + Pyruvate (R00212, EC 2.3.1.54). Catalysed by formate C-acetyltransferase: pfl (SpyM3_1596).
  Pyruvate <=> (S)-Lactate. (S)-Lactate + NAD+ <=> Pyruvate + NADH + H+ (R00703, EC 1.1.1.27). Catalysed by L-lactate dehydrogenase: ldh (SpyM3_0809).
  Pyruvate <=> L-Cysteine. L-Cysteine + H2O <=> Hydrogen sulfide + Pyruvate + Ammonia (R00782, EC 4.4.1.13). Catalysed by cysteine-S-conjugate beta-lyase: metB.
  L-Cystine <=> Thiocysteine. L-Cystine + H2O <=> Pyruvate + Ammonia + Thiocysteine (R02408, EC 4.4.1.13). Catalysed by cysteine-S-conjugate beta-lyase: metB.
  D-Alanine <=> D-Alanyl-D-alanine. ATP + 2 D-Alanine <=> ADP + Orthophosphate + D-Alanyl-D-alanine (R01150, EC 6.3.2.4). Catalysed by D-alanine-D-alanine ligase: ddlA (SpyM3_1084).
  D-Alanine <=> O-D-Alanyl-poly(ribitol phosphate). ATP + D-Alanine + Poly(ribitol phosphate) <=> AMP + Diphosphate + O-D-Alanyl-poly(ribitol phosphate) (R02718, EC 6.1.1.13). Catalysed by D-alanine--poly(phosphoribitol) ligase subunit 1: dltA (SpyM3_0994); D-alanine--poly(phosphoribitol) ligase subunit 2: dltC (SpyM3_0992).
  L-Cysteine + [Enzyme]-cysteine <=> [Enzyme]-S-sulfanylcysteine. [Enzyme]-cysteine + L-Cysteine <=> [Enzyme]-S-sulfanylcysteine + L-Alanine (R07460, EC 2.8.1.7). Catalysed by cysteine desulfurase: nifS (SpyM3_0549), SpyM3_0781.
  Phosphoenolpyruvate <=> Pyruvate. Nucleoside triphosphate + Pyruvate <=> NDP + Phosphoenolpyruvate (R02320, EC 2.7.1.40). Catalysed by pyruvate kinase: pyk.
  Oxaloacetate <=> Pyruvate. Oxaloacetate + 2 Sodium cation <=> Pyruvate + CO2 + 2 Sodium cation (R12212, EC 7.2.4.2). Catalysed by oxaloacetate decarboxylase (Na+ extruding) subunit alpha: SpyM3_0822, oadA (SpyM3_0836); oxaloacetate decarboxylase (Na+ extruding) subunit gamma: SpyM3_0823; carboxybiotin decarboxylase: SpyM3_0825, SpyM3_0831.
  2-Oxoglutarate <=> Succinyl-CoA. 2-Oxoglutarate + CoA + NAD+ <=> Succinyl-CoA + CO2 + NADH + H+ (R08549, EC 1.2.1.105). Catalysed by dihydrolipoyl dehydrogenase: acoL.
  2-Hydroxy-6-oxoocta-2,4,7-trienoate <=> 3-Vinylcatechol. 3-Vinylcatechol + Oxygen <=> 2-Hydroxy-6-oxoocta-2,4,7-trienoate (R05404, EC 1.13.11.2). Catalysed by catechol 2,3-dioxygenase: SpyM3_1789.
  2-Phenylacetamide <=> Phenylacetic acid. 2-Phenylacetamide + H2O <=> Phenylacetic acid + Ammonia (R02540, EC 3.5.1.4). Catalysed by amidase: amiC (SpyM3_0618).
  Mandelonitrile <=> Prunasin. Prunasin + H2O <=> Mandelonitrile + D-Glucose (R02558, EC 3.2.1.21). Catalysed by beta-glucosidase: SpyM3_1293.
  Prunasin <=> Amygdalin. Prunasin + D-Glucose <=> Amygdalin + H2O (R02985, EC 3.2.1.21). Catalysed by beta-glucosidase: SpyM3_1293.
  Quercetin <=> Isoquercitrin. Isoquercitrin + H2O <=> Quercetin + beta-D-Glucose (R13065, EC 3.2.1.21). Catalysed by beta-glucosidase: SpyM3_1293.
  GTP <=> Guanosine 3'-diphosphate 5'-triphosphate. ATP + GTP <=> AMP + Guanosine 3'-diphosphate 5'-triphosphate (R00429, EC 2.7.6.5). Catalysed by GTP diphosphokinase / guanosine-3',5'-bis(diphosphate) 3'-diphosphatase: relA (SpyM3_1701); GTP pyrophosphokinase: SpyM3_0592, SpyM3_0784.
  Guanosine 3',5'-bis(diphosphate) <=> GDP. Guanosine 3',5'-bis(diphosphate) + H2O <=> GDP + Diphosphate (R00336, EC 3.1.7.2). Catalysed by GTP diphosphokinase / guanosine-3',5'-bis(diphosphate) 3'-diphosphatase: relA.
  GDP <=> GTP. GTP + Pyruvate <=> GDP + Phosphoenolpyruvate (R00430, EC 2.7.1.40). Catalysed by pyruvate kinase: pyk.
  Guanine <=> GMP. GMP + Diphosphate <=> Guanine + 5-Phospho-alpha-D-ribose 1-diphosphate (R01229, EC 2.4.2.22, 2.4.2.8). Catalysed by hypoxanthine phosphoribosyltransferase: hpt (SpyM3_0011); xanthine phosphoribosyltransferase: xpt (SpyM3_0794).
  Xanthine <=> Xanthosine 5'-phosphate. Xanthosine 5'-phosphate + Diphosphate <=> Xanthine + 5-Phospho-alpha-D-ribose 1-diphosphate (R02142, EC 2.4.2.22, 2.4.2.8). Catalysed by hypoxanthine phosphoribosyltransferase: hpt; xanthine phosphoribosyltransferase: xpt.
  Xanthosine 5'-phosphate <=> Xanthosine. Xanthosine 5'-phosphate + H2O <=> Xanthosine + Orthophosphate (R02719, EC 3.1.3.5). Catalysed by 5'-nucleotidase: SpyM3_0591.
  Xanthosine <=> Xanthine. Xanthosine + Orthophosphate <=> Xanthine + alpha-D-Ribose 1-phosphate (R02297, EC 2.4.2.1). Catalysed by purine-nucleoside phosphorylase: punA; purine-nucleoside phosphorylase: deoD2.
  dGTP <=> dGMP. dGTP + H2O <=> dGMP + Diphosphate (R01855, EC 3.6.1.-). Catalysed by XTP/dITP diphosphohydrolase: SpyM3_0263.
  Deoxyguanosine <=> dGMP. dGMP + H2O <=> Deoxyguanosine + Orthophosphate (R01968, EC 3.1.3.5). Catalysed by 5'-nucleotidase: SpyM3_0591.
  Deoxyguanosine <=> Guanine. Deoxyguanosine + Orthophosphate <=> Guanine + 2-Deoxy-D-ribose 1-phosphate (R01969, EC 2.4.2.1). Catalysed by purine-nucleoside phosphorylase: punA; purine-nucleoside phosphorylase: deoD2.
  GTP <=> dGTP. GTP + Formate <=> dGTP + CO2 + H2O (R11633, EC 1.1.98.6). Catalysed by ribonucleoside-triphosphate reductase (formate): nrdD (SpyM3_1794).
  Dihydrofolate <=> Folate. Dihydrofolate + NAD+ <=> Folate + NADH + H+ (R02235, EC 1.5.1.3). Catalysed by dihydrofolate reductase: dyr.
  Folate <=> Tetrahydrofolate. Tetrahydrofolate + 2 NAD+ <=> Folate + 2 NADH + 2 H+ (R00937, EC 1.5.1.3). Catalysed by dihydrofolate reductase: dyr.
  Tetrahydrofolate <=> Folinic acid. Folinic acid + L-Glutamate <=> Tetrahydrofolate + N-Formyl-L-glutamate (R03189, EC 2.1.2.5). Catalysed by glutamate formiminotransferase / 5-formyltetrahydrofolate cyclo-ligase: SpyM3_1774.
  Folinic acid <=> 5,10-Methenyltetrahydrofolate. ATP + Folinic acid + H+ <=> ADP + Orthophosphate + 5,10-Methenyltetrahydrofolate (R02301, EC 6.3.3.2). Catalysed by glutamate formiminotransferase / 5-formyltetrahydrofolate cyclo-ligase: SpyM3_1774.
  Tetrahydrofolate <=> 10-Formyltetrahydrofolate. L-Methionyl-tRNA + 10-Formyltetrahydrofolate <=> Tetrahydrofolate + N-Formylmethionyl-tRNA (R03940, EC 2.1.2.9). Catalysed by methionyl-tRNA formyltransferase: fmt (SpyM3_1372).
  Tetrahydrofolate <=> 5,10-Methenyltetrahydrofolate. 5'-Phosphoribosylglycinamide + 5,10-Methenyltetrahydrofolate + H2O <=> 5'-Phosphoribosyl-N-formylglycinamide + Tetrahydrofolate (R04326, EC 2.1.2.2). Catalysed by phosphoribosylglycinamide formyltransferase 1: purN.
  Folate <=> Tetrahydrofolate. Tetrahydrofolate + 2 NADP+ <=> Folate + 2 NADPH + 2 H+ (R00940, EC 1.5.1.3). Catalysed by dihydrofolate reductase: dyr.
  Dihydrofolate <=> Folate. Dihydrofolate + NADP+ <=> Folate + NADPH + H+ (R02236, EC 1.5.1.3). Catalysed by dihydrofolate reductase: dyr.
  P1,P4-Bis(5'-adenosyl)tetraphosphate <=> ADP. P1,P4-Bis(5'-adenosyl)tetraphosphate + H2O <=> 2 ADP (R00125, EC 3.6.1.41). Catalysed by bis(5'-nucleosyl)-tetraphosphatase (symmetrical): SpyM3_0227.
  Adenosine <=> Adenine. Adenosine + Orthophosphate <=> Adenine + alpha-D-Ribose 1-phosphate (R01561, EC 2.4.2.1). Catalysed by purine-nucleoside phosphorylase: punA; purine-nucleoside phosphorylase: deoD2.
  AMP <=> Adenine. AMP + Diphosphate <=> Adenine + 5-Phospho-alpha-D-ribose 1-diphosphate (R00190, EC 2.4.2.7). Catalysed by adenine phosphoribosyltransferase: apt (SpyM3_0640).
  dATP <=> dADP. dATP + Pyruvate <=> dADP + Phosphoenolpyruvate (R01138, EC 2.7.1.40). Catalysed by pyruvate kinase: pyk.
  dADP <=> dAMP. ATP + dAMP <=> ADP + dADP (R01547, EC 2.7.4.3). Catalysed by adenylate kinase: adk.
  dAMP <=> Deoxyadenosine. dAMP + H2O <=> Deoxyadenosine + Orthophosphate (R02088, EC 3.1.3.5). Catalysed by 5'-nucleotidase: SpyM3_0591.
  Deoxyadenosine <=> Adenine. Deoxyadenosine + Orthophosphate <=> Adenine + 2-Deoxy-D-ribose 1-phosphate (R02557, EC 2.4.2.1). Catalysed by purine-nucleoside phosphorylase: punA; purine-nucleoside phosphorylase: deoD2.
  ATP <=> dATP. ATP + Formate <=> dATP + CO2 + H2O (R11634, EC 1.1.98.6). Catalysed by ribonucleoside-triphosphate reductase (formate): nrdD.
  L-Methionine <=> L-Methionine S-oxide. L-Methionine + Thioredoxin disulfide + H2O <=> L-Methionine S-oxide + Thioredoxin (R02025, EC 1.8.4.14). Catalysed by L-methionine (R)-S-oxide reductase: SpyM3_1039.
  1-(5'-Phosphoribosyl)-5-amino-4-imidazolecarboxamide <=> 5-Amino-4-imidazolecarboxyamide. 1-(5'-Phosphoribosyl)-5-amino-4-imidazolecarboxamide + Diphosphate <=> 5-Amino-4-imidazolecarboxyamide + 5-Phospho-alpha-D-ribose 1-diphosphate (R04378, EC 2.4.2.7). Catalysed by adenine phosphoribosyltransferase: apt.
  Hypoxanthine <=> Deoxyinosine. Deoxyinosine + Orthophosphate <=> Hypoxanthine + 2-Deoxy-D-ribose 1-phosphate (R02748, EC 2.4.2.1). Catalysed by purine-nucleoside phosphorylase: punA; purine-nucleoside phosphorylase: deoD2.
  IMP <=> Hypoxanthine. IMP + Diphosphate <=> Hypoxanthine + 5-Phospho-alpha-D-ribose 1-diphosphate (R01132, EC 2.4.2.8). Catalysed by hypoxanthine phosphoribosyltransferase: hpt.
  IMP <=> GMP. IMP + Ammonia + NADP+ <=> GMP + NADPH + H+ (R01134, EC 1.7.1.7). Catalysed by GMP reductase: SpyM3_0793.
  Dimethylallyl diphosphate <=> tRNA containing 6-isopentenyladenosine. Dimethylallyl diphosphate + tRNA adenine <=> Diphosphate + tRNA containing 6-isopentenyladenosine (R01122, EC 2.5.1.75). Catalysed by tRNA dimethylallyltransferase: miaA (SpyM3_0634).
  3-Methyl-2-oxobutanoic acid <=> L-Valine. L-Valine + Pyruvate <=> 3-Methyl-2-oxobutanoic acid + L-Alanine (R01215, EC 2.6.1.66). Catalysed by alanine-synthesizing transaminase: SpyM3_1545.
  2-Oxobutanoate <=> Propanoyl-CoA. 2-Oxobutanoate + CoA <=> Propanoyl-CoA + Formate (R06987, EC 2.3.1.54). Catalysed by formate C-acetyltransferase: pfl.
  D-Fructose <=> D-Fructose 6-phosphate. ATP + D-Fructose <=> ADP + D-Fructose 6-phosphate (R00760, EC 2.7.1.4). Catalysed by fructokinase: scrK (SpyM3_1567).
  D-Fructose 1-phosphate <=> Glycerone phosphate. D-Fructose 1-phosphate <=> Glycerone phosphate + D-Glyceraldehyde (R02568, EC 4.1.2.13). Catalysed by fructose-bisphosphate aldolase, class II: fba.
  D-Fructose 1-phosphate <=> D-Fructose 1,6-bisphosphate. ATP + D-Fructose 1-phosphate <=> ADP + D-Fructose 1,6-bisphosphate (R13203, EC 2.7.1.56). Catalysed by 1-phosphofructokinase: fruK (SpyM3_0579).
  D-Mannose <=> D-Mannose 6-phosphate. Protein N(pi)-phospho-L-histidine + D-Mannose <=> Protein histidine + D-Mannose 6-phosphate (R02630, EC 2.7.1.191). Catalysed by mannose PTS system EIIA component: SpyM3_0741; mannose PTS system EIIAB component: manL (SpyM3_1511); mannose PTS system EIIC component: manM (SpyM3_1512); mannose PTS system EIID component: SpyM3_0744, manN (SpyM3_1513).
  D-Fructose <=> D-Fructose 1-phosphate. Protein N(pi)-phospho-L-histidine + D-Fructose <=> Protein histidine + D-Fructose 1-phosphate (R03232, EC 2.7.1.202). Catalysed by fructose PTS system EIIBC or EIIC component: fruA (SpyM3_0580).
  beta-D-Glucose <=> beta-D-Glucose 6-phosphate. ATP + beta-D-Glucose <=> ADP + beta-D-Glucose 6-phosphate (R01600, EC 2.7.1.2). Catalysed by glucokinase: glcK.
  CMP <=> Cytidine. CMP + H2O <=> Cytidine + Orthophosphate (R00511, EC 3.1.3.5). Catalysed by 5'-nucleotidase: SpyM3_0591.
  Cytidine <=> Uridine. Cytidine + H2O <=> Uridine + Ammonia (R01878, EC 3.5.4.5). Catalysed by cytidine deaminase: cdd (SpyM3_0869).
  CMP <=> Cytidine. ATP + Cytidine <=> ADP + CMP (R00513, EC 2.7.1.48). Catalysed by uridine kinase: udk (SpyM3_1042).
  CMP <=> Cytidine. UTP + Cytidine <=> UDP + CMP (R00516). Catalysed by uridine kinase: udk.
  CMP <=> Cytidine. GTP + Cytidine <=> GDP + CMP (R00517, EC 2.7.1.48). Catalysed by uridine kinase: udk.
  CMP <=> Cytidine. dATP + Cytidine <=> dADP + CMP (R01548). Catalysed by uridine kinase: udk.
  CMP <=> Cytidine. dGTP + Cytidine <=> dGDP + CMP (R02091). Catalysed by uridine kinase: udk.
  CMP <=> Cytidine. dCTP + Cytidine <=> dCDP + CMP (R02371). Catalysed by uridine kinase: udk.
  CMP <=> Cytidine. dUTP + Cytidine <=> dUDP + CMP (R02372). Catalysed by uridine kinase: udk.
  CDP <=> CMP. ATP + CMP <=> ADP + CDP (R00512, EC 2.7.4.25). Catalysed by CMP/dCMP kinase: cmk (SpyM3_0537).
  dUDP <=> dUMP. ATP + dUMP <=> ADP + dUDP (R02098, EC 2.7.4.9). Catalysed by dTMP kinase: tmk.
  dUMP <=> dCMP. dCMP + H2O <=> dUMP + Ammonia (R01663, EC 3.5.4.12). Catalysed by dCMP deaminase: comEB (SpyM3_1575).
  dUTP <=> UTP. UTP + Formate <=> dUTP + CO2 + H2O (R11635, EC 1.1.98.6). Catalysed by ribonucleoside-triphosphate reductase (formate): nrdD.
  CTP <=> dCTP. CTP + Formate <=> dCTP + CO2 + H2O (R11636, EC 1.1.98.6). Catalysed by ribonucleoside-triphosphate reductase (formate): nrdD.
  Glutaconyl-1-CoA <=> Crotonoyl-CoA. Glutaconyl-1-CoA <=> Crotonoyl-CoA + CO2 (R03028, EC 1.3.8.6, 7.2.4.5). Catalysed by carboxybiotin decarboxylase: SpyM3_0825, SpyM3_0831.
  L-Serine <=> Dehydroalanine. L-Serine <=> Dehydroalanine + H2O (R00590, EC 4.3.1.17). Catalysed by L-serine dehydratase: sdhB, sdhA.
  L-Serine <=> 5,10-Methylenetetrahydromethanopterin. L-Serine + 5,6,7,8-Tetrahydromethanopterin <=> 5,10-Methylenetetrahydromethanopterin + Glycine + H2O (R09099, EC 2.1.2.1). Catalysed by glycine hydroxymethyltransferase: SpyM3_0803.
  Hydroxyproline <=> L-1-Pyrroline-3-hydroxy-5-carboxylate. Hydroxyproline + NAD+ <=> L-1-Pyrroline-3-hydroxy-5-carboxylate + NADH + H+ (R03291, EC 1.5.1.2). Catalysed by pyrroline-5-carboxylate reductase: proC.
  Hydroxyproline <=> L-1-Pyrroline-3-hydroxy-5-carboxylate. Hydroxyproline + NADP+ <=> L-1-Pyrroline-3-hydroxy-5-carboxylate + NADPH + H+ (R03293, EC 1.5.1.2). Catalysed by pyrroline-5-carboxylate reductase: proC.
  alpha-D-Ribose 1-phosphate <=> D-Ribose 5-phosphate (R01057, EC 5.4.2.2, 5.4.2.7). Catalysed by phosphoglucomutase: pgmA, SpyM3_1158; phosphopentomutase: deoB (SpyM3_0609).
  UMP <=> Uridine. UMP + H2O <=> Uridine + Orthophosphate (R00963, EC 3.1.3.5). Catalysed by 5'-nucleotidase: SpyM3_0591.
  UMP <=> Uracil. UMP + Diphosphate <=> Uracil + 5-Phospho-alpha-D-ribose 1-diphosphate (R00966, EC 2.4.2.9). Catalysed by uracil phosphoribosyltransferase: upp (SpyM3_0286); pyrimidine operon attenuation protein / uracil phosphoribosyltransferase: pyrR (SpyM3_0558).
  UMP <=> Uridine. UTP + Uridine <=> UDP + UMP (R00967). Catalysed by uridine kinase: udk.
  UMP <=> Uridine. GTP + Uridine <=> GDP + UMP (R00968, EC 2.7.1.48). Catalysed by uridine kinase: udk.
  UMP <=> Uridine. ITP + Uridine <=> IDP + UMP (R00970). Catalysed by uridine kinase: udk.
  UMP <=> Uridine. dGTP + Uridine <=> dGDP + UMP (R01880). Catalysed by uridine kinase: udk.
  UMP <=> Uridine. dTTP + Uridine <=> dTDP + UMP (R02097). Catalysed by uridine kinase: udk.
  UMP <=> Uridine. dCTP + Uridine <=> dCDP + UMP (R02327). Catalysed by uridine kinase: udk.
  UMP <=> Uridine. dUTP + Uridine <=> dUDP + UMP (R02332). Catalysed by uridine kinase: udk.
  Riboflavin <=> FMN. FMN + H2O <=> Riboflavin + Orthophosphate (R00548, EC 3.1.3.2). Catalysed by acid phosphatase (class B): SpyM3_0773.
  Thiamin diphosphate <=> Thiamin monophosphate. Thiamin diphosphate + H2O <=> Thiamin monophosphate + Orthophosphate (R00615, EC 3.6.1.-). Catalysed by ribosome biogenesis GTPase / thiamine phosphate phosphatase: SpyM3_0191.
  Thiamin diphosphate <=> Thiamin triphosphate. Thiamin diphosphate + ADP <=> Thiamin triphosphate + AMP (R11319, EC 2.7.4.3). Catalysed by adenylate kinase: adk.
  Inositol 1-phosphate <=> myo-Inositol. Inositol 1-phosphate + H2O <=> myo-Inositol + Orthophosphate (R01185, EC 3.1.3.25). Catalysed by myo-inositol-1(or 4)-monophosphatase: SpyM3_0883.
  UDP-N-acetylmuramoyl-L-alanyl-gamma-D-glutamyl-meso-2,6-diaminopimelate <=> UDP-N-acetylmuramoyl-L-alanyl-D-glutamyl-6-carboxy-L-lysyl-D-alanyl-D-alanine. ATP + UDP-N-acetylmuramoyl-L-alanyl-gamma-D-glutamyl-meso-2,6-diaminopimelate + D-Alanyl-D-alanine <=> ADP + Orthophosphate + UDP-N-acetylmuramoyl-L-alanyl-D-glutamyl-6-carboxy-L-lysyl-D-alanyl-D-alanine (R04617, EC 6.3.2.10). Catalysed by UDP-N-acetylmuramoyl-tripeptide--D-alanyl-D-alanine ligase: murF (SpyM3_1083).
  UDP-N-acetylmuramoyl-L-alanyl-D-glutamyl-6-carboxy-L-lysyl-D-alanyl-D-alanine <=> Undecaprenyl-diphospho-N-acetylmuramoyl-L-alanyl-D-glutamyl-meso-2,6-diaminopimeloyl-D-alanyl-D-alanine. UDP-N-acetylmuramoyl-L-alanyl-D-glutamyl-6-carboxy-L-lysyl-D-alanyl-D-alanine + di-trans,poly-cis-Undecaprenyl phosphate <=> UMP + Undecaprenyl-diphospho-N-acetylmuramoyl-L-alanyl-D-glutamyl-meso-2,6-diaminopimeloyl-D-alanyl-D-alanine (R05630, EC 2.7.8.13). Catalysed by phospho-N-acetylmuramoyl-pentapeptide-transferase: mraY (SpyM3_1400).
  Undecaprenyl-diphospho-N-acetylmuramoyl-L-alanyl-D-glutamyl-meso-2,6-diaminopimeloyl-D-alanyl-D-alanine <=> Undecaprenyl-diphospho-N-acetylmuramoyl-(N-acetylglucosamine)-L-alanyl-D-glutamyl-meso-2,6-diaminopimeloyl-D-alanyl-D-alanine. Undecaprenyl-diphospho-N-acetylmuramoyl-L-alanyl-D-glutamyl-meso-2,6-diaminopimeloyl-D-alanyl-D-alanine + UDP-N-acetyl-alpha-D-glucosamine <=> Undecaprenyl-diphospho-N-acetylmuramoyl-(N-acetylglucosamine)-L-alanyl-D-glutamyl-meso-2,6-diaminopimeloyl-D-alanyl-D-alanine + UDP (R05032, EC 2.4.1.227). Catalysed by UDP-N-acetylglucosamine--N-acetylmuramyl-(pentapeptide) pyrophosphoryl-undecaprenol N-acetylglucosamine transferase: murG (SpyM3_1175).
  Sucrose <=> D-Glucose + D-Fructose. Sucrose + H2O <=> D-Fructose + D-Glucose (R00801, EC 3.2.1.26). Catalysed by beta-fructofuranosidase: scrB (SpyM3_1570).
  alpha,alpha'-Trehalose 6-phosphate <=> D-Glucose. H2O + alpha,alpha'-Trehalose 6-phosphate <=> D-Glucose + D-Glucose 6-phosphate (R00837, EC 3.2.1.93). Catalysed by trehalose-6-phosphate hydrolase: dexS (SpyM3_1785).
  Cellobiose <=> D-Glucose. Cellobiose + H2O <=> 2 D-Glucose (R00306, EC 3.2.1.21). Catalysed by beta-glucosidase: SpyM3_1293.
  Cellodextrin <=> Cellobiose. Cellodextrin + (n-2) H2O <=> (n-2) D-Glucose + Cellobiose (R02887, EC 3.2.1.21). Catalysed by beta-glucosidase: SpyM3_1293.
  beta-D-Glucoside <=> D-Glucose. beta-D-Glucoside + H2O <=> D-Glucose + ROH (R03527, EC 3.2.1.21). Catalysed by beta-glucosidase: SpyM3_1293.
  (Indol-3-yl)acetamide <=> Indole-3-acetate. (Indol-3-yl)acetamide + H2O <=> Indole-3-acetate + Ammonia (R03096, EC 3.5.1.4). Catalysed by amidase: amiC.
  Nicotinate D-ribonucleotide <=> Nicotinate. Nicotinate D-ribonucleotide + Diphosphate + ADP + Orthophosphate <=> Nicotinate + 5-Phospho-alpha-D-ribose 1-diphosphate + ATP + H2O + H+ (R01724, EC 6.3.4.21). Catalysed by nicotinate phosphoribosyltransferase: SpyM3_1393.
  Nicotinate D-ribonucleotide <=> Nicotinate D-ribonucleoside. Nicotinate D-ribonucleotide + H2O <=> Nicotinate D-ribonucleoside + Orthophosphate (R03346, EC 3.1.3.5). Catalysed by 5'-nucleotidase: SpyM3_0591.
  Nicotinate D-ribonucleoside <=> Nicotinate. Nicotinate D-ribonucleoside + Orthophosphate <=> Nicotinate + alpha-D-Ribose 1-phosphate + H+ (R02295, EC 2.4.2.1). Catalysed by purine-nucleoside phosphorylase: punA; purine-nucleoside phosphorylase: deoD2.
  NAD+ <=> Nicotinamide. NAD+ + H2O <=> Nicotinamide + ADP-ribose (R00102, EC 3.2.2.5). Catalysed by NAD+ glycohydrolase: nga (SpyM3_0128).
  NAD+ <=> NADP+. ATP + NAD+ <=> ADP + NADP+ (R00104, EC 2.7.1.23). Catalysed by NAD+ kinase: SpyM3_0785.
  dGDP <=> dGTP. dGTP + Pyruvate <=> dGDP + Phosphoenolpyruvate (R01858, EC 2.7.1.40). Catalysed by pyruvate kinase: pyk.
  dGDP <=> dGMP. ATP + dGMP <=> ADP + dGDP (R02090, EC 2.7.4.8). Catalysed by guanylate kinase: gmk.
  dCDP <=> dCMP. ATP + dCMP <=> ADP + dCDP (R01665, EC 2.7.4.25). Catalysed by CMP/dCMP kinase: cmk.
  L-Alanine <=> D-Alanine (R00401, EC 5.1.1.1). Catalysed by alanine racemase: alr (SpyM3_1563).
  2,3-Dihydroxytoluene <=> 2-Hydroxy-6-keto-2,4-heptadienoate. 2,3-Dihydroxytoluene + Oxygen <=> 2-Hydroxy-6-keto-2,4-heptadienoate (R04089, EC 1.13.11.2). Catalysed by catechol 2,3-dioxygenase: SpyM3_1789.
  L-Citrulline <=> L-Arginine. L-Arginine + H2O <=> L-Citrulline + Ammonia (R00552, EC 3.5.3.6). Catalysed by arginine deiminase: sagP (SpyM3_1196).
  4-Guanidinobutanamide <=> 4-Guanidinobutanoate. 4-Guanidinobutanamide + H2O <=> 4-Guanidinobutanoate + Ammonia (R03180, EC 3.5.1.4). Catalysed by amidase: amiC.
  Pyridoxamine phosphate <=> Pyridoxamine. ATP + Pyridoxamine <=> ADP + Pyridoxamine phosphate (R02493, EC 2.7.1.35). Catalysed by pyridoxine kinase: pdxK, thiD.
  O-Phospho-L-serine <=> L-Cysteine. O-Phospho-L-serine + Hydrogen sulfide <=> L-Cysteine + Orthophosphate (R07274, EC 2.5.1.47). Catalysed by cysteine synthase: cysM.
  Thymidine <=> dTMP. ATP + Thymidine <=> ADP + dTMP (R01567, EC 2.7.1.21). Catalysed by thymidine kinase: tdk (SpyM3_0798).
  Thymidine <=> dTMP. dTMP + H2O <=> Thymidine + Orthophosphate (R01569, EC 3.1.3.5). Catalysed by 5'-nucleotidase: SpyM3_0591.
  Biotin <=> Biotinyl-5'-AMP. ATP + Biotin <=> Diphosphate + Biotinyl-5'-AMP (R01074, EC 6.3.4.15). Catalysed by BirA family transcriptional regulator, biotin operon repressor / biotin---[acetyl-CoA-carboxylase] ligase: birA (SpyM3_1036).
  Biotinyl-5'-AMP <=> Holo-[carboxylase]. Biotinyl-5'-AMP + Apo-[carboxylase] <=> AMP + Holo-[carboxylase] (R05145, EC 6.3.4.15). Catalysed by BirA family transcriptional regulator, biotin operon repressor / biotin---[acetyl-CoA-carboxylase] ligase: birA.
  HCO3- <=> CO2. HCO3- + H+ <=> CO2 + H2O (R10092, EC 4.2.1.1). Catalysed by carbonic anhydrase: SpyM3_0168.
  Maltose <=> D-Glucose. Amylose + n D-Glucose <=> n Maltose (R05196, EC 2.4.1.25). Catalysed by 4-alpha-glucanotransferase: malQ.
  Tetrahydrobiopterin <=> 7,8-Dihydrobiopterin. Tetrahydrobiopterin + NADP+ <=> 7,8-Dihydrobiopterin + NADPH + H+ (R11765, EC 1.5.1.3). Catalysed by dihydrofolate reductase: dyr.
  Naringenin <=> Naringenin 7-O-beta-D-glucoside. Naringenin 7-O-beta-D-glucoside + H2O <=> Naringenin + beta-D-Glucose (R13081, EC 3.2.1.21). Catalysed by beta-glucosidase: SpyM3_1293.
  N-Acetylneuraminate <=> N-Acetyl-D-mannosamine. N-Acetylneuraminate <=> N-Acetyl-D-mannosamine + Pyruvate (R01811, EC 4.1.3.3). Catalysed by N-acetylneuraminate lyase: nanH (SpyM3_0185).
  (S)-4-Hydroxymandelonitrile <=> Dhurrin. Dhurrin + H2O <=> (S)-4-Hydroxymandelonitrile + beta-D-Glucose (R10035, EC 3.2.1.21). Catalysed by beta-glucosidase: SpyM3_1293.
  (GalNAc)2 (GlcA)1 (S)2 <=> DWA-2. G12336 + H2O <=> DWA-2 + N-Acetylgalactosamine 4-sulfate (R07825, EC 3.2.1.35). Catalysed by hyaluronoglucosaminidase: hylP.2, hylP.4, hyl.
  Propanoate <=> Propanoyl phosphate. ATP + Propanoate <=> ADP + Propanoyl phosphate (R01353, EC 2.7.2.1). Catalysed by acetate kinase: ackA.
  D-Galactosamine 6-phosphate <=> D-Tagatose 6-phosphate. D-Galactosamine 6-phosphate + H2O <=> D-Tagatose 6-phosphate + Ammonia (R08365, EC 3.5.99.-). Catalysed by D-galactosamine 6-phosphate deaminase/isomerase: agaS (SpyM3_0468).
